A KEGG organism pathway
Organism: Corylus avellana (European hazelnut) (Eukaryotes > Plants > Eudicots > Birch family) (part 6 of 6)
Derived from the reference map by orthology, which does not show that the pathway is active here.

Further reactions
Kaempferol-3-O-galactoside <=> Kaempferol 3-O-beta-D-glucosylgalactoside. Kaempferol-3-O-galactoside + UDP-glucose <=> Kaempferol 3-O-beta-D-glucosylgalactoside + UDP (R08128, EC 2.4.1.-). Catalysed by flavonol-3-O-glucoside/galactoside glucosyltransferase: 132169792, 132172292, 132180484, 132180554, 132181553, 132182468, 132182792, 132182931, 132183156, 132183392.
cis-3,4-Leucopelargonidin <=> Dihydrokaempferol. cis-3,4-Leucopelargonidin + 2-Oxoglutarate + Oxygen <=> Dihydrokaempferol + Succinate + CO2 + H2O (R06540, EC 1.14.20.4). Catalysed by anthocyanidin synthase: LDOX.
cis-3,4-Leucopelargonidin <=> Afzelechin. cis-3,4-Leucopelargonidin + NADPH + H+ <=> Afzelechin + NADP+ + H2O (R06615, EC 1.17.1.3). Catalysed by leucoanthocyanidin reductase: 132184662, 132184746.
Fe-coproporphyrin III <=> Coproporphyrin III. Fe-coproporphyrin III + 2 H+ <=> Coproporphyrin III + Fe2+ (R11329, EC 4.99.1.9). Catalysed by protoporphyrin/coproporphyrin ferrochelatase: FC2, 132184053.
Aminofructose 6-phosphate <=> Iminoerythrose 4-phosphate. Aminofructose 6-phosphate + D-Ribose 5-phosphate <=> Iminoerythrose 4-phosphate + Sedoheptulose 7-phosphate (R06590, EC 2.2.1.1). Catalysed by transketolase: 132186601.
Cadaverine <=> 5-Aminopentanal. Cadaverine + H2O + Oxygen <=> 5-Aminopentanal + Ammonia + Hydrogen peroxide (R06740, EC 1.4.3.21). Catalysed by primary-amine oxidase: 132175042, 132175997, 132178272, 132178365, 132180026, 132187212, 132187221, AO1, 132189263.
AMP <=> ADP. ADP + H2O <=> AMP + Orthophosphate (R00122, EC 3.6.1.5). Catalysed by apyrase: 132163940, 132179334; apyrase: 132191487.
AMP <=> ADP. ATP + AMP <=> 2 ADP (R00127, EC 2.7.4.3). Catalysed by adenylate kinase: ADK1 (132174868), 132175188, 132178480, 132181303, 132181695, 132185646, 132186966, AMK2 (132190129), 132191140, ADK (132191549); adenylate kinase: 132162733, 132162738, 132164052.
AMP <=> IMP. AMP + H2O <=> IMP + Ammonia (R00181, EC 3.5.4.6). Catalysed by AMP deaminase: 132176933, FAC1 (132191349).
IMP <=> 1-(5'-Phosphoribosyl)-5-formamido-4-imidazolecarboxamide. IMP + H2O <=> 1-(5'-Phosphoribosyl)-5-formamido-4-imidazolecarboxamide (R01127, EC 3.5.4.10). Catalysed by phosphoribosylaminoimidazolecarboxamide formyltransferase / IMP cyclohydrolase: 132170772.
IMP <=> Xanthosine 5'-phosphate. IMP + NAD+ + H2O <=> Xanthosine 5'-phosphate + NADH + H+ (R01130, EC 1.1.1.205). Catalysed by IMP dehydrogenase: 132175868.
Xanthosine 5'-phosphate <=> Xanthine. Xanthosine 5'-phosphate + Diphosphate <=> Xanthine + 5-Phospho-alpha-D-ribose 1-diphosphate (R02142, EC 2.4.2.8). Catalysed by hypoxanthine phosphoribosyltransferase: HGPT (132184546).
Xanthosine 5'-phosphate <=> Xanthosine. Xanthosine 5'-phosphate + H2O <=> Xanthosine + Orthophosphate (R02719, EC 3.1.3.5). Catalysed by 5'/3'-nucleotidase: 132165395, 132167871, 132188223.
L-Asparagine <=> L-Aspartate. L-Asparagine + H2O <=> L-Aspartate + Ammonia (R00485, EC 3.5.1.1). Catalysed by L-asparaginase / beta-aspartyl-peptidase: ASPGB1 (132184681), ASPGA1 (132184776), 132185217, 132190817.
Sulfate <=> Adenylyl sulfate. ATP + Sulfate <=> Diphosphate + Adenylyl sulfate (R00529, EC 2.7.7.4). Catalysed by 3'-phosphoadenosine 5'-phosphosulfate synthase: APS1 (132177316), 132190349.
L-Asparagine <=> L-Aspartate. ATP + L-Aspartate + L-Glutamine + H2O <=> AMP + Diphosphate + L-Asparagine + L-Glutamate (R00578, EC 6.3.5.4). Catalysed by asparagine synthase (glutamine-hydrolysing): 132163714, 132165682.
N-Acetylornithine <=> L-Ornithine. N-Acetylornithine + H2O <=> Acetate + L-Ornithine (R00669, EC 3.5.1.14, 3.5.1.16). Catalysed by acetylornithine deacetylase: 132174909; aminoacylase: 132168997, 132185770, 132188072.
(S)-Lactate <=> Pyruvate. (S)-Lactate + NAD+ <=> Pyruvate + NADH + H+ (R00703, EC 1.1.1.27). Catalysed by L-lactate dehydrogenase: 132175274, 132175740.
Ethanol <=> Acetaldehyde. Ethanol + NADP+ <=> Acetaldehyde + NADPH + H+ (R00746, EC 1.1.1.2). Catalysed by alcohol dehydrogenase (NADP+): 132161592, 132161680, 132161739, 132161835, 132161836, 132161838, 132185661, 132191364, 132192000.
Ethanol <=> Acetaldehyde. Ethanol + NAD+ <=> Acetaldehyde + NADH + H+ (R00754, EC 1.1.1.1). Catalysed by alcohol dehydrogenase: 132174846, 132183949, 132185187; S-(hydroxymethyl)glutathione dehydrogenase / alcohol dehydrogenase: HOT5 (132165797), 132167661, 132168805, 132179190, 132179206, 132189734, 132189779, 132191072, 132191073; alcohol dehydrogenase class-P: 132183771.
5-Phosphoribosylamine <=> 5-Phospho-alpha-D-ribose 1-diphosphate. 5-Phosphoribosylamine + Diphosphate + L-Glutamate <=> L-Glutamine + 5-Phospho-alpha-D-ribose 1-diphosphate + H2O (R01072, EC 2.4.2.14). Catalysed by amidophosphoribosyltransferase: 132174721.
L-Leucine <=> 4-Methyl-2-oxopentanoate. L-Leucine + 2-Oxoglutarate <=> 4-Methyl-2-oxopentanoate + L-Glutamate (R01090, EC 2.6.1.42). Catalysed by branched-chain amino acid aminotransferase: 132164994, 132171091, 132177475, 132177737, 132178681, 132179180, 132185673.
Butanoyl-CoA <=> Crotonoyl-CoA. Butanoyl-CoA + FAD <=> FADH2 + Crotonoyl-CoA (R01175, EC 1.3.3.6, 1.3.8.7). Catalysed by acyl-CoA oxidase: ACX4, ACX2, ACX1, 132180970, 132182824; acyl-CoA dehydrogenase: IBR3 (132186985).
L-Asparagine <=> 3-Cyano-L-alanine. L-Asparagine <=> 3-Cyano-L-alanine + H2O (R01267, EC 3.5.5.4, 4.2.1.65). Catalysed by beta-cyano-L-alanine hydratase/nitrilase: 132164519, 132191872.
Phenyllactate <=> Phenylpyruvate. Phenyllactate + NAD+ <=> Phenylpyruvate + NADH + H+ (R01370, EC 1.1.1.237). Catalysed by hydroxyphenylpyruvate reductase: 132187251.
Phenyllactate <=> Phenylpyruvate. Phenyllactate + NADP+ <=> Phenylpyruvate + NADPH + H+ (R01371, EC 1.1.1.237). Catalysed by hydroxyphenylpyruvate reductase: 132187251.
alpha-D-Glucose <=> beta-D-Glucose (R01602, EC 5.1.3.3). Catalysed by aldose 1-epimerase: 132173781, 132174932, 132181148, 132184155.
beta-D-Glucose <=> beta-D-Glucose 6-phosphate. ATP + beta-D-Glucose <=> ADP + beta-D-Glucose 6-phosphate (R01600, EC 2.7.1.1). Catalysed by hexokinase: 132164131, 132165572, 132166576, 132186420, 132187332, HXK3.
alpha-D-Glucose <=> alpha-D-Glucose 6-phosphate. ATP + alpha-D-Glucose <=> ADP + alpha-D-Glucose 6-phosphate (R01786, EC 2.7.1.1). Catalysed by hexokinase: 132164131, 132165572, 132166576, 132186420, 132187332, HXK3.
(S)-3-Hydroxybutanoyl-CoA <=> Acetoacetyl-CoA. (S)-3-Hydroxybutanoyl-CoA + NAD+ <=> Acetoacetyl-CoA + NADH + H+ (R01975, EC 1.1.1.35). Catalysed by enoyl-CoA hydratase/3-hydroxyacyl-CoA dehydrogenase: AIM1, 132166952, 132167069, MFP2.
2-Hexaprenyl-3-methyl-5-hydroxy-6-methoxy-1,4-benzoquinone <=> Ubiquinone-6. 2-Hexaprenyl-3-methyl-5-hydroxy-6-methoxy-1,4-benzoquinone + S-Adenosyl-L-methionine <=> Ubiquinone-6 + S-Adenosyl-L-homocysteine (R02175, EC 2.1.1.64). Catalysed by polyprenyldihydroxybenzoate methyltransferase / 3-demethylubiquinol 3-O-methyltransferase: COQ3.
N-Acetylornithine <=> N-Acetyl-L-glutamate 5-semialdehyde. N-Acetylornithine + 2-Oxoglutarate <=> N-Acetyl-L-glutamate 5-semialdehyde + L-Glutamate (R02283, EC 2.6.1.11). Catalysed by acetylornithine aminotransferase: 132175373, 132175469.
Cinnamaldehyde <=> Cinnamoyl-CoA. Cinnamaldehyde + CoA + NADP+ <=> Cinnamoyl-CoA + NADPH + H+ (R02506, EC 1.2.1.44). Catalysed by cinnamoyl-CoA reductase: 132186889.
(+)-Neomenthol <=> (-)-Menthone. (+)-Neomenthol + NADP+ <=> (-)-Menthone + NADPH + H+ (R02548, EC 1.1.1.208). Catalysed by (+)-neomenthol dehydrogenase: 132163372, 132163373, 132169535, 132173659, 132173758, 132174355, 132190459, 132190940.
Prunasin <=> Mandelonitrile. Prunasin + H2O <=> Mandelonitrile + D-Glucose (R02558, EC 3.2.1.21). Catalysed by beta-glucosidase: 132163274, 132163283, 132163335, 132163337, 132163340, 132163489, 132163490, 132164720, BGLU42, 132171121, 132173775, BGLU41, BGLU40, 132185356, 132187911; beta-glucosidase: 132163510, 132163577, 132164014, 132164015, 132164218, 132174847, 132187540, 132192322, 132192355; beta-glucosidase: BGLU47, 132184075, 132184100, 132184473.
Long-chain acyl-CoA <=> Long-chain fatty acid. Long-chain acyl-CoA + H2O <=> Long-chain fatty acid + CoA (R09450, EC 3.1.2.2). Catalysed by acyl-coenzyme A thioesterase 1/2/4: 132186252.
Long-chain acyl-CoA <=> Wax ester (R09474, EC 2.3.1.20). Catalysed by diacylglycerol/phytol O-acyltransferase: PES1, 132182757.
Long-chain acyl-CoA <=> Long-chain alcohol. Long-chain acyl-CoA + 2 NADPH + 2 H+ <=> Long-chain alcohol + 2 NADP+ + CoA (R10104, EC 1.2.1.84). Catalysed by alcohol-forming fatty acyl-CoA reductase: MS2 (132162160), 132162790, 132162793, 132163989, 132164314.
Tropine <=> Tropinone. Tropine + NADP+ <=> Tropinone + NADPH + H+ (R02832, EC 1.1.1.206). Catalysed by tropinone reductase I: 132161791, 132163004, 132163359, 132163403, 132163410, 132163507, 132163508, 132164478, 132185895, 132185896, 132185898, 132187089.
Prunasin <=> Amygdalin. Prunasin + D-Glucose <=> Amygdalin + H2O (R02985, EC 3.2.1.21). Catalysed by beta-glucosidase: 132163274, 132163283, 132163335, 132163337, 132163340, 132163489, 132163490, 132164720, BGLU42, 132171121, 132173775, BGLU41, BGLU40, 132185356, 132187911; beta-glucosidase: 132163510, 132163577, 132164014, 132164015, 132164218, 132174847, 132187540, 132192322, 132192355; beta-glucosidase: BGLU47, 132184075, 132184100, 132184473.
(S)-3-Hydroxybutanoyl-CoA <=> Crotonoyl-CoA. (S)-3-Hydroxybutanoyl-CoA <=> Crotonoyl-CoA + H2O (R03026, EC 4.2.1.17). Catalysed by enoyl-CoA hydratase: 132168498, ECHIA (132171348); enoyl-CoA hydratase/3-hydroxyacyl-CoA dehydrogenase: AIM1, 132166952, 132167069, MFP2.
(S)-2-Methylbutanoyl-CoA <=> 2-Methylbut-2-enoyl-CoA. (S)-2-Methylbutanoyl-CoA + Acceptor <=> 2-Methylbut-2-enoyl-CoA + Reduced acceptor (R03172, EC 1.3.8.7). Catalysed by acyl-CoA dehydrogenase: IBR3.
Links (S)-2-Methylbutanoyl-CoA and CoA. (S)-2-Methylbutanoyl-CoA + Enzyme N6-(dihydrolipoyl)lysine <=> CoA + [Dihydrolipoyllysine-residue (2-methylpropanoyl)transferase] S-(2-methylbutanoyl)dihydrolipoyllysine (R03174, EC 2.3.1.168). Catalysed by 2-oxoisovalerate dehydrogenase E2 component (dihydrolipoyl transacylase): BCE2 (132180481).
(R)-3-(4-Hydroxyphenyl)lactate <=> 3-(4-Hydroxyphenyl)pyruvate. (R)-3-(4-Hydroxyphenyl)lactate + NAD+ <=> 3-(4-Hydroxyphenyl)pyruvate + NADH + H+ (R03337, EC 1.1.1.237). Catalysed by hydroxyphenylpyruvate reductase: 132187251.
(R)-3-(4-Hydroxyphenyl)lactate <=> 3-(4-Hydroxyphenyl)pyruvate. (R)-3-(4-Hydroxyphenyl)lactate + NADP+ <=> 3-(4-Hydroxyphenyl)pyruvate + NADPH + H+ (R03339, EC 1.1.1.237). Catalysed by hydroxyphenylpyruvate reductase: 132187251.
Lathosterol <=> 5alpha-Cholest-8-en-3beta-ol (R03353, EC 5.3.3.5). Catalysed by cholestenol Delta-isomerase: HYD1.
(3Z)-Phytochromobilin <=> Biliverdin. (3Z)-Phytochromobilin + 2 Oxidized ferredoxin <=> Biliverdin + 2 Reduced ferredoxin (R03678, EC 1.3.7.4). Catalysed by phytochromobilin:ferredoxin oxidoreductase: 132164719, 132183158.
5-Phosphoribosylamine <=> 5'-Phosphoribosylglycinamide. ATP + 5-Phosphoribosylamine + Glycine <=> ADP + Orthophosphate + 5'-Phosphoribosylglycinamide (R04144, EC 6.3.4.13). Catalysed by phosphoribosylamine---glycine ligase: PUR2 (132179926).
5'-Phosphoribosylglycinamide <=> 5'-Phosphoribosyl-N-formylglycinamide. 10-Formyltetrahydrofolate + 5'-Phosphoribosylglycinamide <=> Tetrahydrofolate + 5'-Phosphoribosyl-N-formylglycinamide (R04325, EC 2.1.2.2). Catalysed by phosphoribosylglycinamide formyltransferase: 132172941.
5'-Phosphoribosyl-N-formylglycinamide <=> 2-(Formamido)-N1-(5'-phosphoribosyl)acetamidine. ATP + 5'-Phosphoribosyl-N-formylglycinamide + L-Glutamine + H2O <=> ADP + Orthophosphate + 2-(Formamido)-N1-(5'-phosphoribosyl)acetamidine + L-Glutamate (R04463, EC 6.3.5.3). Catalysed by phosphoribosylformylglycinamidine synthase: PUR4 (132188561).
2-(Formamido)-N1-(5'-phosphoribosyl)acetamidine <=> Aminoimidazole ribotide. ATP + 2-(Formamido)-N1-(5'-phosphoribosyl)acetamidine <=> ADP + Orthophosphate + Aminoimidazole ribotide (R04208, EC 6.3.3.1). Catalysed by phosphoribosylformylglycinamidine cyclo-ligase: PUR5 (132172274).
1-(5-Phospho-D-ribosyl)-5-amino-4-imidazolecarboxylate <=> Aminoimidazole ribotide. 1-(5-Phospho-D-ribosyl)-5-amino-4-imidazolecarboxylate <=> Aminoimidazole ribotide + CO2 (R04209, EC 4.1.1.21). Catalysed by phosphoribosylaminoimidazole carboxylase: 132172741.
1-(5-Phospho-D-ribosyl)-5-amino-4-imidazolecarboxylate <=> 1-(5'-Phosphoribosyl)-5-amino-4-(N-succinocarboxamide)-imidazole. ATP + 1-(5-Phospho-D-ribosyl)-5-amino-4-imidazolecarboxylate + L-Aspartate <=> ADP + Orthophosphate + 1-(5'-Phosphoribosyl)-5-amino-4-(N-succinocarboxamide)-imidazole (R04591, EC 6.3.2.6). Catalysed by phosphoribosylaminoimidazole-succinocarboxamide synthase: PUR7 (132189607).
1-(5'-Phosphoribosyl)-5-amino-4-(N-succinocarboxamide)-imidazole <=> 1-(5'-Phosphoribosyl)-5-amino-4-imidazolecarboxamide. 1-(5'-Phosphoribosyl)-5-amino-4-(N-succinocarboxamide)-imidazole <=> Fumarate + 1-(5'-Phosphoribosyl)-5-amino-4-imidazolecarboxamide (R04559, EC 4.3.2.2). Catalysed by adenylosuccinate lyase: 132186153.
1-(5'-Phosphoribosyl)-5-amino-4-imidazolecarboxamide <=> 1-(5'-Phosphoribosyl)-5-formamido-4-imidazolecarboxamide. 10-Formyltetrahydrofolate + 1-(5'-Phosphoribosyl)-5-amino-4-imidazolecarboxamide <=> Tetrahydrofolate + 1-(5'-Phosphoribosyl)-5-formamido-4-imidazolecarboxamide (R04560, EC 2.1.2.3). Catalysed by phosphoribosylaminoimidazolecarboxamide formyltransferase / IMP cyclohydrolase: 132170772.
(2S,3S)-3-Hydroxy-2-methylbutanoyl-CoA <=> 2-Methylbut-2-enoyl-CoA. (2S,3S)-3-Hydroxy-2-methylbutanoyl-CoA <=> 2-Methylbut-2-enoyl-CoA + H2O (R04204, EC 4.2.1.17). Catalysed by enoyl-CoA hydratase: 132168498, ECHIA.
(-)-Jasmonic acid <=> Methyl jasmonate. S-Adenosyl-L-methionine + (-)-Jasmonic acid <=> S-Adenosyl-L-homocysteine + Methyl jasmonate (R05759, EC 2.1.1.141). Catalysed by jasmonate O-methyltransferase: JMT (132191046).
Divinyl chlorophyllide a <=> Chlorophyllide. Divinyl chlorophyllide a + NADPH + H+ <=> Chlorophyllide + NADP+ (R06272, EC 1.3.1.75). Catalysed by divinyl chlorophyllide a 8-vinyl-reductase: PCB2 (132185719).
Chlorophyllide <=> Protochlorophyllide. Chlorophyllide + NADP+ <=> Protochlorophyllide + NADPH + H+ (R03845, EC 1.3.1.33). Catalysed by protochlorophyllide reductase: 132173955, 132183440.
Protochlorophyllide <=> Divinylprotochlorophyllide. Divinylprotochlorophyllide + NADPH + H+ <=> Protochlorophyllide + NADP+ (R06896, EC 1.3.1.75). Catalysed by divinyl chlorophyllide a 8-vinyl-reductase: PCB2.
Chlorophyllide <=> Chlorophyll a. Chlorophyll a + H2O <=> Chlorophyllide + Phytol (R05618, EC 3.1.1.14). Catalysed by chlorophyllase: 132168478, 132169890, 132172874, CLH2 (132178655).
Chlorophyll a <=> Pheophytin a. Chlorophyll a + 2 H+ <=> Pheophytin a + Magnesium cation (R08584, EC 4.99.1.10). Catalysed by magnesium dechelatase: 132175288, 132184735.
Chlorophyllide <=> Chlorophyll a. Chlorophyllide + Phytyl diphosphate <=> Chlorophyll a + Diphosphate (R06284, EC 2.5.1.62). Catalysed by chlorophyll/bacteriochlorophyll a synthase: G4 (132191702).
Chlorophyllide <=> 7(1)-Hydroxychlorophyllide a. Chlorophyllide + Oxygen + NADPH + H+ <=> 7(1)-Hydroxychlorophyllide a + H2O + NADP+ (R08203, EC 1.14.13.122). Catalysed by chlorophyllide a oxygenase: CH1 (132167648).
7(1)-Hydroxychlorophyllide a <=> Chlorophyllide b. 7(1)-Hydroxychlorophyllide a + Oxygen + NADPH + H+ <=> Chlorophyllide b + 2 H2O + NADP+ (R08204, EC 1.14.13.122). Catalysed by chlorophyllide a oxygenase: CH1.
Chlorophyllide b <=> Chlorophyll b. Chlorophyllide b + Phytyl diphosphate <=> Chlorophyll b + Diphosphate (R09067, EC 2.5.1.62). Catalysed by chlorophyll/bacteriochlorophyll a synthase: G4.
Chlorophyll b <=> 7(1)-Hydroxychlorophyll a. 7(1)-Hydroxychlorophyll a + NAD+ <=> Chlorophyll b + NADH + H+ (R09069, EC 1.1.1.294). Catalysed by chlorophyll(ide) b reductase: 132165183, NYC1 (132166670), NOL (132180891).
7(1)-Hydroxychlorophyll a <=> Chlorophyll a. 7(1)-Hydroxychlorophyll a + 2 Reduced ferredoxin + 2 H+ <=> Chlorophyll a + 2 Oxidized ferredoxin + H2O (R09071, EC 1.17.7.2). Catalysed by 7-hydroxymethyl chlorophyll a reductase: HCAR (132177542).
Chlorophyll b <=> 7(1)-Hydroxychlorophyll a. 7(1)-Hydroxychlorophyll a + NADP+ <=> Chlorophyll b + NADPH + H+ (R09070, EC 1.1.1.294). Catalysed by chlorophyll(ide) b reductase: 132165183, NYC1, NOL.
Chlorophyllide b <=> Chlorophyll b. Chlorophyll b + H2O <=> Chlorophyllide b + Phytol (R09068, EC 3.1.1.14). Catalysed by chlorophyllase: 132168478, 132169890, 132172874, CLH2.
7(1)-Hydroxychlorophyllide a <=> Chlorophyllide b. 7(1)-Hydroxychlorophyllide a + NAD+ <=> Chlorophyllide b + NADH + H+ (R08914, EC 1.1.1.294). Catalysed by chlorophyll(ide) b reductase: 132165183, NYC1, NOL.
7(1)-Hydroxychlorophyllide a <=> Chlorophyllide b. 7(1)-Hydroxychlorophyllide a + NADP+ <=> Chlorophyllide b + NADPH + H+ (R08915, EC 1.1.1.294). Catalysed by chlorophyll(ide) b reductase: 132165183, NYC1, NOL.
Chlorophyllide <=> Pheophorbide a. Chlorophyllide + 2 H+ <=> Pheophorbide a + Magnesium cation (R09033, EC 4.99.1.10). Catalysed by magnesium dechelatase: 132175288, 132184735.
Pheophorbide a <=> Red chlorophyll catabolite. Pheophorbide a + 2 Reduced ferredoxin + 2 H+ + Oxygen <=> Red chlorophyll catabolite + 2 Oxidized ferredoxin (R08921, EC 1.14.15.17). Catalysed by pheophorbide a oxygenase: 132163545.
Bacteriochlorophyllide a <=> Geranylgeranyl bacteriochlorophyllide a. Geranylgeranyl diphosphate + Bacteriochlorophyllide a <=> Geranylgeranyl bacteriochlorophyllide a + Diphosphate (R11514, EC 2.5.1.133). Catalysed by chlorophyll/bacteriochlorophyll a synthase: G4.
Divinyl chlorophyllide a <=> Divinylprotochlorophyllide. Divinyl chlorophyllide a + NADP+ <=> Divinylprotochlorophyllide + NADPH + H+ (R06286, EC 1.3.1.33). Catalysed by protochlorophyllide reductase: 132173955, 132183440.
Cyanidin <=> Leucocyanidin. Cyanidin + Succinate + CO2 + 2 H2O <=> Leucocyanidin + 2-Oxoglutarate + Oxygen + H+ (R05036, EC 1.14.20.4). Catalysed by anthocyanidin synthase: LDOX.
Leucocyanidin <=> Taxifolin. Leucocyanidin + NADP+ <=> Taxifolin + NADPH + H+ (R03636, EC 1.1.1.219). Catalysed by bifunctional dihydroflavonol 4-reductase/flavanone 4-reductase: 132190022, 132190424.
Leucocyanidin <=> Taxifolin. Leucocyanidin + 2-Oxoglutarate + Oxygen <=> Taxifolin + Succinate + CO2 + H2O (R05723, EC 1.14.20.4). Catalysed by anthocyanidin synthase: LDOX.
Leucocyanidin <=> (+)-Catechin. Leucocyanidin + NADPH + H+ <=> (+)-Catechin + NADP+ + H2O (R06532, EC 1.17.1.3). Catalysed by leucoanthocyanidin reductase: 132184662, 132184746.
Delphinidin <=> Leucodelphinidin. Delphinidin + Succinate + CO2 + 2 H2O <=> Leucodelphinidin + 2-Oxoglutarate + Oxygen + H+ (R05037, EC 1.14.20.4). Catalysed by anthocyanidin synthase: LDOX.
Leucodelphinidin <=> Dihydromyricetin. Leucodelphinidin + NADP+ <=> Dihydromyricetin + NADPH + H+ (R05038, EC 1.1.1.219). Catalysed by bifunctional dihydroflavonol 4-reductase/flavanone 4-reductase: 132190022, 132190424.
Leucodelphinidin <=> (+)-Gallocatechin. Leucodelphinidin + NADPH + H+ <=> (+)-Gallocatechin + NADP+ + H2O (R06533, EC 1.17.1.3). Catalysed by leucoanthocyanidin reductase: 132184662, 132184746.
Lathosterol <=> 7-Dehydrocholesterol. Lathosterol + 2 Ferrocytochrome b5 + Oxygen + 2 H+ <=> 7-Dehydrocholesterol + 2 Ferricytochrome b5 + 2 H2O (R07215, EC 1.14.19.20). Catalysed by Delta7-sterol 5-desaturase: 132180416.
1,7-Dimethylxanthine <=> 1,7-Dimethyluric acid. 1,7-Dimethylxanthine + Oxygen + H2O <=> 1,7-Dimethyluric acid + Hydrogen peroxide (R07977, EC 1.17.3.2). Catalysed by xanthine dehydrogenase/oxidase: 132164659.
Primary fluorescent chlorophyll catabolite <=> Red chlorophyll catabolite. Primary fluorescent chlorophyll catabolite + 2 Oxidized ferredoxin <=> Red chlorophyll catabolite + 2 Reduced ferredoxin + 2 H+ (R09032, EC 1.3.7.12). Catalysed by red chlorophyll catabolite reductase: 132187081, 132188419.
Long-chain aldehyde <=> Alkane. Long-chain aldehyde <=> Alkane + CO (R09466, EC 4.1.99.5). Catalysed by aldehyde decarbonylase: 132172701, 132177650, 132177657, 132179844, 132181187, 132187646, 132188697.
(2E,6E)-Farnesol <=> trans,trans-Farnesyl phosphate. (2E,6E)-Farnesol + CTP <=> trans,trans-Farnesyl phosphate + CDP (R09849, EC 2.7.1.216). Catalysed by farnesol kinase: 132163768, 132163770, 132164031.
(+)-Secoisolariciresinol <=> (-)-Lariciresinol. (+)-Secoisolariciresinol + NADP+ <=> (-)-Lariciresinol + NADPH + H+ (R10228, EC 1.23.1.4). Catalysed by pinoresinol/lariciresinol reductase: 132175489, 132175736, 132175890, 132176272.
(-)-Lariciresinol <=> (-)-Pinoresinol. (-)-Lariciresinol + NADP+ <=> (-)-Pinoresinol + NADPH + H+ (R10227, EC 1.23.1.3). Catalysed by pinoresinol/lariciresinol reductase: 132175489, 132175736, 132175890, 132176272.
(2E,6E)-Farnesol <=> 2-trans,6-trans-Farnesal. (2E,6E)-Farnesol + NAD+ <=> 2-trans,6-trans-Farnesal + NADH + H+ (R10412, EC 1.1.1.354). Catalysed by NAD+-dependent farnesol dehydrogenase: FLDH (132185833).
Very-long-chain (3R)-3-hydroxyacyl-CoA <=> Very-long-chain 3-oxoacyl-CoA. Very-long-chain (3R)-3-hydroxyacyl-CoA + NADP+ <=> Very-long-chain 3-oxoacyl-CoA + NADPH + H+ (R10826, EC 1.1.1.330). Catalysed by 17beta-estradiol 17-dehydrogenase / very-long-chain 3-oxoacyl-CoA reductase: 132169036, 132174543, 132178466, 132178757, 132178774, 132179002, 132179089, 132179157, 132179217.
Very-long-chain (3R)-3-hydroxyacyl-CoA <=> Very-long-chain trans-2,3-dehydroacyl-CoA. Very-long-chain (3R)-3-hydroxyacyl-CoA <=> Very-long-chain trans-2,3-dehydroacyl-CoA + H2O (R10827, EC 4.2.1.134). Catalysed by very-long-chain (3R)-3-hydroxyacyl-CoA dehydratase: 132163579, 132164772, PAS2 (132172470).
Very-long-chain trans-2,3-dehydroacyl-CoA <=> Very-long-chain acyl-CoA. Very-long-chain acyl-CoA + NADP+ <=> Very-long-chain trans-2,3-dehydroacyl-CoA + NADPH + H+ (R10828, EC 1.3.1.93). Catalysed by very-long-chain enoyl-CoA reductase: CER10 (132187643).
Bacteriochlorophyll a <=> Geranylgeranyl bacteriochlorophyllide a. Bacteriochlorophyll a + 3 NADP+ <=> Geranylgeranyl bacteriochlorophyllide a + 3 NADPH + 3 H+ (R11226, EC 1.3.1.111). Catalysed by geranylgeranyl diphosphate/geranylgeranyl-bacteriochlorophyllide a reductase: 132164172, 132176034.
Dihydro-4-coumaroyl-CoA <=> Phloretin. Dihydro-4-coumaroyl-CoA + 3 Malonyl-CoA <=> Phloretin + 4 CoA + 3 CO2 (R12117, EC 2.3.1.74). Catalysed by chalcone synthase: 132177445, 132180332, 132182838, 132189030, 132189034, 132189059.
Phloretin <=> Phlorizin. UDP-glucose + Phloretin <=> UDP + Phlorizin (R12088, EC 2.4.1.357). Catalysed by phlorizin synthase: 132189888, 132190041, 132190045, 132190134, 132190182, 132190184, 132190186.
9-Hydroxy-12-oxo-10(E),15(Z)-octadecadienoic acid <=> 9-Hydroxy-12-oxo-15(Z)-octadecenoic acid. 9-Hydroxy-12-oxo-10(E),15(Z)-octadecadienoic acid + NADPH + H+ <=> 9-Hydroxy-12-oxo-15(Z)-octadecenoic acid + NADP+ (R12141, EC 1.3.1.-). Catalysed by chloroplastic oxoene reductase: 132167215, 132173966, 132173975, 132189237.
Links (11R)-Carlactonoic acid and (11R)-Methyl carlactonoate. (11R)-Carlactonoic acid + S-Adenosyl-L-methionine <=> (11R)-Methyl carlactonoate + S-Adenosyl-L-homocysteine (R13561, EC 2.1.1.-). Catalysed by carlactonoate methyltransferase: 132171174.
UDP-glucose <=> D-Glucose 1-phosphate. UDP-glucose + H2O <=> UMP + D-Glucose 1-phosphate (R00287, EC 3.6.1.9). Catalysed by ectonucleotide pyrophosphatase/phosphodiesterase family member 1/3: 132166534.
UDP-glucose <=> D-Glucose 1-phosphate. UTP + D-Glucose 1-phosphate <=> Diphosphate + UDP-glucose (R00289, EC 2.7.7.64, 2.7.7.9). Catalysed by UTP--glucose-1-phosphate uridylyltransferase: 132181251, 132187122; UDP-sugar pyrophosphorylase: USP (132185829).
UDP-glucose <=> Amylose. UDP-glucose + Amylose <=> UDP + Amylose (R00292, EC 2.4.1.242). Catalysed by granule-bound starch synthase: 132173938, 132186901.
D-Fructose <=> D-Fructose 6-phosphate. ATP + D-Fructose <=> ADP + D-Fructose 6-phosphate (R00760, EC 2.7.1.1, 2.7.1.4). Catalysed by hexokinase: 132164131, 132165572, 132166576, 132186420, 132187332, HXK3; fructokinase: 132177830, 132181415, 132182073, 132182467, 132187300.
UDP-glucose <=> Sucrose 6'-phosphate. UDP-glucose + D-Fructose 6-phosphate <=> UDP + Sucrose 6'-phosphate (R00766, EC 2.4.1.14). Catalysed by sucrose-phosphate synthase: SPS1F (132164903), SPS3F (132179620), ATSPS4F (132180527), 132189719.
Sucrose 6'-phosphate <=> Sucrose. Sucrose 6'-phosphate + H2O <=> Sucrose + Orthophosphate (R00805, EC 3.1.3.24). Catalysed by sucrose-6-phosphatase: 132167551, 132191517.
Sucrose <=> D-Fructose. Sucrose + H2O <=> D-Fructose + D-Glucose (R00801, EC 3.2.1.20, 3.2.1.26). Catalysed by alpha-glucosidase: 132169625, 132171586, 132179235; beta-fructofuranosidase: 132176597, 132180805, 132186512, 132186513, 132187329, 132187459, 132187598, 132187635, 132192240.
Sucrose <=> UDP-glucose. UDP-glucose + D-Fructose <=> UDP + Sucrose (R00806, EC 2.4.1.13). Catalysed by sucrose synthase: SUS4 (132164910), SUS3 (132172810), 132181029, 132183910.
UDP-glucose <=> alpha,alpha'-Trehalose 6-phosphate. UDP-glucose + alpha-D-Glucose 6-phosphate <=> UDP + alpha,alpha'-Trehalose 6-phosphate (R02737, EC 2.4.1.15). Catalysed by trehalose 6-phosphate synthase/phosphatase: 132170360, 132170821, TPS7 (132172129), TPS1 (132173711), 132173786, TPS5 (132173977), 132176996, 132177040.
alpha,alpha'-Trehalose 6-phosphate <=> alpha,alpha-Trehalose. alpha,alpha'-Trehalose 6-phosphate + H2O <=> alpha,alpha-Trehalose + Orthophosphate (R02778, EC 3.1.3.12). Catalysed by trehalose 6-phosphate phosphatase: 132164221, 132165627, TPPG (132174845), 132180685, 132180874, 132181421, 132186607, 132186609; trehalose 6-phosphate synthase/phosphatase: 132170360, 132170821, TPS7, TPS1, 132173786, TPS5, 132176996, 132177040.
Links UDP-glucose and UDP-6-sulfoquinovose. UDP-glucose + Sulfite <=> UDP-6-sulfoquinovose + H2O (R05775, EC 3.13.1.1). Catalysed by UDP-sulfoquinovose synthase: SQD1 (132183785).
(S)-3-Methyl-2-oxopentanoic acid + Enzyme N6-(lipoyl)lysine <=> [Dihydrolipoyllysine-residue (2-methylpropanoyl)transferase] S-(2-methylbutanoyl)dihydrolipoyllysine + CO2 (R04225, EC 1.2.4.4). Catalysed by 2-oxoisovalerate dehydrogenase E1 component subunit alpha: 132165946, 132166465, 132184978; 2-oxoisovalerate dehydrogenase E1 component subunit beta: 132164589.
Prephytoene diphosphate <=> all-trans-Phytoene + Diphosphate (R07270, EC 2.5.1.32). Catalysed by 15-cis-phytoene synthase: 132164622, 132180877, 132180878, PSY.
Episterol + 2 Ferrocytochrome b5 + Oxygen + 2 H+ <=> 5,7,24(28)-Ergostatrienol + 2 Ferricytochrome b5 + 2 H2O (R07505). Catalysed by Delta7-sterol 5-desaturase: 132180416.
Enzyme N6-(dihydrolipoyl)lysine + NAD+ <=> Enzyme N6-(lipoyl)lysine + NADH + H+ (R07618, EC 1.8.1.4). Catalysed by dihydrolipoyl dehydrogenase: MTLPD2, 132163379.

Other genes on the map
PPDK (132179330): pyruvate, phosphate dikinase, chloroplastic isoform X1 [K01006; EC 2.7.9.1]
132164315: pyruvate decarboxylase 2-like [K01568; EC 4.1.1.1]
132171918: pyruvate decarboxylase 1 [K01568; EC 4.1.1.1]
132191374: pyruvate decarboxylase 2 [K01568; EC 4.1.1.1]
NLP1 (132163667): N-carbamoylputrescine amidase [K12251; EC 3.5.1.53]
BAS1 (132166114): cytochrome P450 734A1 [K15639; EC 1.14.-.-]
CYP711A1 (132184702): cytochrome P450 711A1 [K20771; EC 1.14.-.-]
132175378: gamma-glutamyl peptidase 5-like [K22314; EC 3.4.19.16]
132178807: gamma-glutamyl peptidase 5-like [K22314; EC 3.4.19.16]
132185614: gamma-glutamyl peptidase 3-like [K22314; EC 3.4.19.16]

Name of this pathway: Biosynthesis of secondary metabolites - Corylus avellana (European hazelnut)
KEGG pathway cave01110

Modules complete in this genome
Lysine biosynthesis, DAP aminotransferase pathway, aspartate => lysine (M00527)
Tocopherol/tocotorienol biosynthesis, homogentisate + phytyl/geranylgeranyl-PP => tocopherol/tocotorienol (M00112)
Jasmonic acid biosynthesis (M00113)
Valine/isoleucine biosynthesis, pyruvate => valine / 2-oxobutanoate => isoleucine (M00019)
Cysteine biosynthesis, serine => cysteine (M00021)
Shikimate pathway, phosphoenolpyruvate + erythrose-4P => chorismate (M00022)
Tryptophan biosynthesis, chorismate => tryptophan (M00023)
Riboflavin biosynthesis, plants and bacteria, GTP => riboflavin/FMN/FAD (M00125)
Ethylene biosynthesis, methionine => ethylene (M00368)
C10-C20 isoprenoid biosynthesis, bacteria (M00364)
C10-C20 isoprenoid biosynthesis, plants (M00366)
Histidine biosynthesis, PRPP => histidine (M00026)
Tyrosine biosynthesis, chorismate => arogenate => tyrosine (M00040)
Flavanone biosynthesis, phenylalanine => naringenin (M00137)
Flavonoid biosynthesis, naringenin => pelargonidin (M00138)
Monolignol biosynthesis, phenylalanine/tyrosine => monolignol (M00039)
Castasterone biosynthesis, plants, campesterol => castasterone (M00371)
Glyoxylate cycle (M00012)
Abscisic acid biosynthesis, plants, 9'-cis-neoxanthin/9-cis-violaxanthin => abscisic acid (M00372)
Ascorbate biosynthesis, plants, fructose-6P => ascorbate (M00114)
Threonine biosynthesis, aspartate => homoserine => threonine (M00018)
Heme biosynthesis, plants and bacteria, glutamate => heme (M00121)
C5 isoprenoid biosynthesis, mevalonate pathway (M00095)
C5 isoprenoid biosynthesis, non-mevalonate pathway (M00096)
Lycopene biosynthesis, geranylgeranyl-PP => lycopene (M00097)
Photorespiration (M00532)
Leucine biosynthesis, 2-oxoisovalerate => 2-oxoisocaproate (M00432)
Phenylalanine biosynthesis, chorismate => arogenate => phenylalanine (M00910)
Gibberellin A12 biosynthesis, plants, GAPP => GA12 (M00927)
Flavanone biosynthesis, p-coumaroyl-CoA => liquiritigenin (M00940)
Phytosterol biosynthesis, squalene 2,3-epoxide => campesterol/sitosterol (M00917)
Phylloquinone biosynthesis, chorismate (+ phytyl-PP) => phylloquinol (M00932)
Plastoquinone biosynthesis, homogentisate + solanesyl-PP => plastoquinol (M00933)
Melatonin biosynthesis, plants, tryptophan => serotonin => melatonin (M00936)
Gibberellin A4/A1 biosynthesis, plants, GA12/GA53 => GA4/GA1 (M00928)
Lutein biosynthesis, plants, lycopene => lutein (M01040)
Xanthophyll cycle (M01046)
Zeaxanthin biosynthesis, lycopene => beta-carotene => zeaxanthin (M01045)

Related pathways
Glycolysis / Gluconeogenesis; Citrate cycle (TCA cycle); Pentose phosphate pathway; Ascorbate and aldarate metabolism; Cutin, suberine and wax biosynthesis; Steroid biosynthesis; Ubiquinone and other terpenoid-quinone biosynthesis; Arginine biosynthesis; Purine metabolism; Caffeine metabolism; Alanine, aspartate and glutamate metabolism; Glycine, serine and threonine metabolism; Monobactam biosynthesis; Cysteine and methionine metabolism; Valine, leucine and isoleucine degradation; Valine, leucine and isoleucine biosynthesis; Lysine biosynthesis; Histidine metabolism; Tryptophan metabolism; Phenylalanine, tyrosine and tryptophan biosynthesis; Phosphonate and phosphinate metabolism; Cyanoamino acid metabolism; Starch and sucrose metabolism; Glycerophospholipid metabolism; alpha-Linolenic acid metabolism; Glyoxylate and dicarboxylate metabolism; Butanoate metabolism; Riboflavin metabolism; Pantothenate and CoA biosynthesis; Porphyrin metabolism; Terpenoid backbone biosynthesis; Monoterpenoid biosynthesis; Diterpenoid biosynthesis; Brassinosteroid biosynthesis; Carotenoid biosynthesis; Zeatin biosynthesis; Sesquiterpenoid and triterpenoid biosynthesis; Phenylpropanoid biosynthesis; Flavonoid biosynthesis; Isoflavonoid biosynthesis; Flavone and flavonol biosynthesis; Stilbenoid, diarylheptanoid and gingerol biosynthesis; Isoquinoline alkaloid biosynthesis; Tropane, piperidine and pyridine alkaloid biosynthesis; Betalain biosynthesis; Glucosinolate biosynthesis; Biosynthesis of various plant secondary metabolites
